MetaCyc:salicylate biosynthesis II in an organism or community that the file does not name
Subsystem of Model Exported from COBRA Toolbox (emilpaulitz/PCM), a genome-scale metabolic model of an organism or community that the file does not name. It holds 4 reactions and 2 genes.

1. chorismate hydroxymutase, EC 5.4.4.2
   2 H+, proton + Chorismate + 2.85024 prot_Q9M9V6 -> Isochorismate  (chloroplast)
   Genes: At1g18870
   Rhea 18985, 18986; KEGG R01717; MetaNetX MNXR100784

2. chorismate hydroxymutase (reversible), EC 5.4.4.2
   Isochorismate + 9.62747 prot_Q9M9V6 -> 2 H+, proton + Chorismate  (chloroplast)
   Genes: At1g18870
   Rhea 18985, 18986; KEGG R01717; MetaNetX MNXR100784

3. chorismate hydroxymutase, EC 5.4.4.2
   2 H+, proton + Chorismate + 2.85887 prot_Q9S7H8 -> Isochorismate  (chloroplast)
   Genes: At1g74710
   Rhea 18985, 18986; KEGG R01717; MetaNetX MNXR100784

4. chorismate hydroxymutase (reversible), EC 5.4.4.2
   Isochorismate + 9.65664 prot_Q9S7H8 -> 2 H+, proton + Chorismate  (chloroplast)
   Genes: At1g74710
   Rhea 18985, 18986; KEGG R01717; MetaNetX MNXR100784